# Cardiolipin Biosynthesis CL(a-13:0/i-19:0/i-20:0/a-21:0)[rac] (SMP0524219)

Organism: Mus musculus
Category: Metabolite Pathway / Metabolic

## Summary
Cardiolipin (CL) is an important component of the inner mitochondrial membrane where it constitutes about 20% of the total lipid composition. It is essential for the optimal function of numerous enzymes that are involved in mitochondrial energy metabolism (Wikipedia). Cardiolipin biosynthesis occurs mainly in the mitochondria, but there also exists an alternative synthesis route for CDP-diacylglycerol that takes place in the endoplasmic reticulum. This second route may supplement this pathway. All membrane-localized enzymes are coloured dark green in the image. First, dihydroxyacetone phosphate (or glycerone phosphate) from glycolysis is used by the cytosolic enzyme glycerol-3-phosphate dehydrogenase [NAD(+)] to synthesize sn-glycerol 3-phosphate. Second, the mitochondrial outer membrane enzyme glycerol-3-phosphate acyltransferase esterifies an acyl-group to the sn-1 position of sn-glycerol 3-phosphate to form 1-acyl-sn-glycerol 3-phosphate (lysophosphatidic acid or LPA). Third, the enzyme 1-acyl-sn-glycerol-3-phosphate acyltransferase converts LPA into phosphatidic acid (PA or 1,2-diacyl-sn-glycerol 3-phosphate) by esterifying an acyl-group to the sn-2 position of the glycerol backbone. PA is then transferred to the inner mitochondrial membrane to continue cardiolipin synthesis. Fourth, magnesium-dependent phosphatidate cytidylyltransferase catalyzes the conversion of PA into CDP-diacylglycerol. Fifth, CDP-diacylglycerol--glycerol-3-phosphate 3-phosphatidyltransferase synthesizes phosphatidylglycerophosphate (PGP). Sixth, phosphatidylglycerophosphatase and protein-tyrosine phosphatase dephosphorylates PGP to form phosphatidylglycerol (PG). Last, cardiolipin synthase catalyzes the synthesis of cardiolipin by transferring a phosphatidyl group from a second CDP-diacylglycerol to PG. It requires a divalent metal cation cofactor.

## Reactions among these elements
1. Dihydroxyacetone phosphate + NADH => Glycerol 3-phosphate + NAD; catalyst: Glycerol-3-phosphate dehydrogenase [NAD(+)], cytoplasmic (Gpd1)
2. Anteisotridecanoyl-CoA + Glycerol 3-phosphate => Coenzyme A + LysoPA(a-13:0/0:0); catalyst: Glycerol-3-phosphate acyltransferase
3. LysoPA(a-13:0/0:0) + Isononadecanoyl-CoA => PA(a-13:0/i-19:0) + Coenzyme A; catalyst: 1-Acyl-sn-glycerol-3-phosphate acyltransferase epsilon
4. Cytidine triphosphate + PA(a-13:0/i-19:0) => Pyrophosphate + CDP-DG(a-13:0/i-19:0); catalyst: Phosphatidate cytidylyltransferase 2
5. CDP-DG(a-13:0/i-19:0) + Glycerol 3-phosphate => PGP(a-13:0/i-19:0) + Cytidine monophosphate; catalyst: CDP-diacylglycerol--glycerol-3-phosphate 3-phosphatidyltransferase, mitochondrial

## Proteins
Glycerol-3-phosphate dehydrogenase [NAD(+)], cytoplasmic (Gpd1, P13707); Glycerol-3-phosphate dehydrogenase [NAD(+)], cytoplasmic (Gpd1, Q5DTS5); 1-Acyl-sn-glycerol-3-phosphate acyltransferase epsilon (Agpat5, Q9D1E8); 1-acyl-sn-glycerol-3-phosphate acyltransferase epsilon (Agpat5, Q8CGN6); Phosphatidate cytidylyltransferase 2 (Cds2, Q99L43); Phosphatidate cytidylyltransferase 2 (Cds2, Q6NSU1); CDP-diacylglycerol--glycerol-3-phosphate 3-phosphatidyltransferase, mitochondrial (Pgs1, Q8BHF7); CDP-diacylglycerol--glycerol-3-phosphate 3-phosphatidyltransferase, mitochondrial (Pgs1, Q8R4R7); Phosphatidylglycerophosphatase and protein-tyrosine phosphatase 1 (Ptpmt1, Q66GT5); Phosphatidylglycerophosphatase and protein-tyrosine phosphatase 1 (Ptpmt1, Q9D622); Glycerol-3-phosphate acyltransferase; Cardiolipin synthase

## Genes in the diagram
Gpam, Crls1

## Metabolites
Anteisotridecanoyl-CoA; CDP-DG(a-13:0/i-19:0); CDP-DG(i-20:0/a-21:0); Coenzyme A; Cytidine monophosphate; Cytidine triphosphate; Dihydroxyacetone phosphate; Glycerol 3-phosphate; Hydrogen Ion; Isononadecanoyl-CoA; LysoPA(a-13:0/0:0); NAD; NADH; PA(a-13:0/i-19:0); PG(16:0/16:0); PGP(a-13:0/i-19:0); Phosphate; Pyrophosphate; Water

## References
PMID 3027100, PMID 3755721, PMID 3015943, PMID 1721057, PMID 16682971, PMID 16141072